One subsystem of ecModel_batch (SysBioChalmers/EnzymeConstrained_humanModels), a genome-scale metabolic model of Homo sapiens: 311 reactions and 12 genes (part 2 of 2).

reaction | equation | compartment | EC | gene rule | PMID
(No9) | 1.8769e-05 prot_P42765 [extracellular] + pmet_HMR_3416 [mitochondria] -> 11 acetyl-CoA [mitochondria] + 9 FADH2 [mitochondria] + 10 H+ [mitochondria] + 10 NADH [mitochondria] | several | - | ACAA2 | -
(No10) | 2.8637e-08 prot_Q9H845 [extracellular] + pmet_HMR_3416 [mitochondria] -> 11 acetyl-CoA [mitochondria] + 9 FADH2 [mitochondria] + 10 H+ [mitochondria] + 10 NADH [mitochondria] | several | - | ACAD9 | -
(arm) | (7Z,10Z,13Z,16Z)-docosatetraenoyl-CoA + 10 CoA + 6 FAD + 10 H2O + 10 NAD+ -> pmet_HMR_3421 | mitochondria | - | ACAA1 or HSD17B10 or ACADVL or HADHA or ACADM or ECHS1 or HADHB or HADH or ACAA2 or ACAD9 | -
(No1) | 1.8769e-05 prot_P09110 [extracellular] + pmet_HMR_3421 [mitochondria] -> 11 acetyl-CoA [mitochondria] + 6 FADH2 [mitochondria] + 10 H+ [mitochondria] + 10 NADH [mitochondria] | several | - | ACAA1 | -
(No2) | 1.5288e-06 prot_Q99714 [extracellular] + pmet_HMR_3421 [mitochondria] -> 11 acetyl-CoA [mitochondria] + 6 FADH2 [mitochondria] + 10 H+ [mitochondria] + 10 NADH [mitochondria] | several | - | HSD17B10 | -
(No3) | 6.825e-06 prot_P49748 [extracellular] + pmet_HMR_3421 [mitochondria] -> 11 acetyl-CoA [mitochondria] + 6 FADH2 [mitochondria] + 10 H+ [mitochondria] + 10 NADH [mitochondria] | several | - | ACADVL | -
(No4) | 2.3837e-06 prot_P40939 [extracellular] + pmet_HMR_3421 [mitochondria] -> 11 acetyl-CoA [mitochondria] + 6 FADH2 [mitochondria] + 10 H+ [mitochondria] + 10 NADH [mitochondria] | several | - | HADHA | -
(No5) | 1.4468e-05 prot_P11310 [extracellular] + pmet_HMR_3421 [mitochondria] -> 11 acetyl-CoA [mitochondria] + 6 FADH2 [mitochondria] + 10 H+ [mitochondria] + 10 NADH [mitochondria] | several | - | ACADM | -
(No6) | 4.9017e-08 prot_P30084 [extracellular] + pmet_HMR_3421 [mitochondria] -> 11 acetyl-CoA [mitochondria] + 6 FADH2 [mitochondria] + 10 H+ [mitochondria] + 10 NADH [mitochondria] | several | - | ECHS1 | -
(No7) | 1.8769e-05 prot_P55084 [extracellular] + pmet_HMR_3421 [mitochondria] -> 11 acetyl-CoA [mitochondria] + 6 FADH2 [mitochondria] + 10 H+ [mitochondria] + 10 NADH [mitochondria] | several | - | HADHB | -
(No8) | 1.5288e-06 prot_Q16836 [extracellular] + pmet_HMR_3421 [mitochondria] -> 11 acetyl-CoA [mitochondria] + 6 FADH2 [mitochondria] + 10 H+ [mitochondria] + 10 NADH [mitochondria] | several | - | HADH | -
(No9) | 1.8769e-05 prot_P42765 [extracellular] + pmet_HMR_3421 [mitochondria] -> 11 acetyl-CoA [mitochondria] + 6 FADH2 [mitochondria] + 10 H+ [mitochondria] + 10 NADH [mitochondria] | several | - | ACAA2 | -
(No10) | 2.8637e-08 prot_Q9H845 [extracellular] + pmet_HMR_3421 [mitochondria] -> 11 acetyl-CoA [mitochondria] + 6 FADH2 [mitochondria] + 10 H+ [mitochondria] + 10 NADH [mitochondria] | several | - | ACAD9 | -
(arm) | (4Z,7Z,10Z,13Z,16Z)-docosapentaenoyl-CoA + 10 CoA + 5 FAD + 10 H2O + 10 NAD+ -> pmet_HMR_3422 | mitochondria | - | ACAA1 or HSD17B10 or ACADVL or HADHA or ACADM or ECHS1 or HADHB or HADH or ACAA2 or ACAD9 | -
(No1) | 1.8769e-05 prot_P09110 [extracellular] + pmet_HMR_3422 [mitochondria] -> 11 acetyl-CoA [mitochondria] + 5 FADH2 [mitochondria] + 10 H+ [mitochondria] + 10 NADH [mitochondria] | several | - | ACAA1 | -
(No2) | 1.5288e-06 prot_Q99714 [extracellular] + pmet_HMR_3422 [mitochondria] -> 11 acetyl-CoA [mitochondria] + 5 FADH2 [mitochondria] + 10 H+ [mitochondria] + 10 NADH [mitochondria] | several | - | HSD17B10 | -
(No3) | 6.825e-06 prot_P49748 [extracellular] + pmet_HMR_3422 [mitochondria] -> 11 acetyl-CoA [mitochondria] + 5 FADH2 [mitochondria] + 10 H+ [mitochondria] + 10 NADH [mitochondria] | several | - | ACADVL | -
(No4) | 2.3837e-06 prot_P40939 [extracellular] + pmet_HMR_3422 [mitochondria] -> 11 acetyl-CoA [mitochondria] + 5 FADH2 [mitochondria] + 10 H+ [mitochondria] + 10 NADH [mitochondria] | several | - | HADHA | -
(No5) | 1.4468e-05 prot_P11310 [extracellular] + pmet_HMR_3422 [mitochondria] -> 11 acetyl-CoA [mitochondria] + 5 FADH2 [mitochondria] + 10 H+ [mitochondria] + 10 NADH [mitochondria] | several | - | ACADM | -
(No6) | 4.9017e-08 prot_P30084 [extracellular] + pmet_HMR_3422 [mitochondria] -> 11 acetyl-CoA [mitochondria] + 5 FADH2 [mitochondria] + 10 H+ [mitochondria] + 10 NADH [mitochondria] | several | - | ECHS1 | -
(No7) | 1.8769e-05 prot_P55084 [extracellular] + pmet_HMR_3422 [mitochondria] -> 11 acetyl-CoA [mitochondria] + 5 FADH2 [mitochondria] + 10 H+ [mitochondria] + 10 NADH [mitochondria] | several | - | HADHB | -
(No8) | 1.5288e-06 prot_Q16836 [extracellular] + pmet_HMR_3422 [mitochondria] -> 11 acetyl-CoA [mitochondria] + 5 FADH2 [mitochondria] + 10 H+ [mitochondria] + 10 NADH [mitochondria] | several | - | HADH | -
(No9) | 1.8769e-05 prot_P42765 [extracellular] + pmet_HMR_3422 [mitochondria] -> 11 acetyl-CoA [mitochondria] + 5 FADH2 [mitochondria] + 10 H+ [mitochondria] + 10 NADH [mitochondria] | several | - | ACAA2 | -
(No10) | 2.8637e-08 prot_Q9H845 [extracellular] + pmet_HMR_3422 [mitochondria] -> 11 acetyl-CoA [mitochondria] + 5 FADH2 [mitochondria] + 10 H+ [mitochondria] + 10 NADH [mitochondria] | several | - | ACAD9 | -
(arm) | (11Z,14Z)-eicosadienoyl-CoA + 9 CoA + 7 FAD + 9 H2O + 9 NAD+ -> pmet_HMR_3423 | mitochondria | - | ACAA1 or HSD17B10 or ACADVL or HADHA or ACADM or ECHS1 or HADHB or HADH or ACAA2 or ACAD9 | -
(No1) | 1.8769e-05 prot_P09110 [extracellular] + pmet_HMR_3423 [mitochondria] -> 10 acetyl-CoA [mitochondria] + 7 FADH2 [mitochondria] + 9 H+ [mitochondria] + 9 NADH [mitochondria] | several | - | ACAA1 | -
(No2) | 1.3759e-06 prot_Q99714 [extracellular] + pmet_HMR_3423 [mitochondria] -> 10 acetyl-CoA [mitochondria] + 7 FADH2 [mitochondria] + 9 H+ [mitochondria] + 9 NADH [mitochondria] | several | - | HSD17B10 | -
(No3) | 6.825e-06 prot_P49748 [extracellular] + pmet_HMR_3423 [mitochondria] -> 10 acetyl-CoA [mitochondria] + 7 FADH2 [mitochondria] + 9 H+ [mitochondria] + 9 NADH [mitochondria] | several | - | ACADVL | -
(No4) | 2.3837e-06 prot_P40939 [extracellular] + pmet_HMR_3423 [mitochondria] -> 10 acetyl-CoA [mitochondria] + 7 FADH2 [mitochondria] + 9 H+ [mitochondria] + 9 NADH [mitochondria] | several | - | HADHA | -
(No5) | 1.4468e-05 prot_P11310 [extracellular] + pmet_HMR_3423 [mitochondria] -> 10 acetyl-CoA [mitochondria] + 7 FADH2 [mitochondria] + 9 H+ [mitochondria] + 9 NADH [mitochondria] | several | - | ACADM | -
(No6) | 4.9017e-08 prot_P30084 [extracellular] + pmet_HMR_3423 [mitochondria] -> 10 acetyl-CoA [mitochondria] + 7 FADH2 [mitochondria] + 9 H+ [mitochondria] + 9 NADH [mitochondria] | several | - | ECHS1 | -
(No7) | 1.8769e-05 prot_P55084 [extracellular] + pmet_HMR_3423 [mitochondria] -> 10 acetyl-CoA [mitochondria] + 7 FADH2 [mitochondria] + 9 H+ [mitochondria] + 9 NADH [mitochondria] | several | - | HADHB | -
(No8) | 1.3759e-06 prot_Q16836 [extracellular] + pmet_HMR_3423 [mitochondria] -> 10 acetyl-CoA [mitochondria] + 7 FADH2 [mitochondria] + 9 H+ [mitochondria] + 9 NADH [mitochondria] | several | - | HADH | -
(No9) | 1.8769e-05 prot_P42765 [extracellular] + pmet_HMR_3423 [mitochondria] -> 10 acetyl-CoA [mitochondria] + 7 FADH2 [mitochondria] + 9 H+ [mitochondria] + 9 NADH [mitochondria] | several | - | ACAA2 | -
(No10) | 2.8637e-08 prot_Q9H845 [extracellular] + pmet_HMR_3423 [mitochondria] -> 10 acetyl-CoA [mitochondria] + 7 FADH2 [mitochondria] + 9 H+ [mitochondria] + 9 NADH [mitochondria] | several | - | ACAD9 | -
(arm) | (13Z,16Z)-docosadienoyl-CoA + 10 CoA + 8 FAD + 10 H2O + 10 NAD+ -> pmet_HMR_3424 | mitochondria | - | ACAA1 or HSD17B10 or ACADVL or HADHA or ACADM or ECHS1 or HADHB or HADH or ACAA2 or ACAD9 | -
(No1) | 1.8769e-05 prot_P09110 [extracellular] + pmet_HMR_3424 [mitochondria] -> 11 acetyl-CoA [mitochondria] + 8 FADH2 [mitochondria] + 10 H+ [mitochondria] + 10 NADH [mitochondria] | several | - | ACAA1 | -
(No2) | 1.5288e-06 prot_Q99714 [extracellular] + pmet_HMR_3424 [mitochondria] -> 11 acetyl-CoA [mitochondria] + 8 FADH2 [mitochondria] + 10 H+ [mitochondria] + 10 NADH [mitochondria] | several | - | HSD17B10 | -
(No3) | 6.825e-06 prot_P49748 [extracellular] + pmet_HMR_3424 [mitochondria] -> 11 acetyl-CoA [mitochondria] + 8 FADH2 [mitochondria] + 10 H+ [mitochondria] + 10 NADH [mitochondria] | several | - | ACADVL | -
(No4) | 2.3837e-06 prot_P40939 [extracellular] + pmet_HMR_3424 [mitochondria] -> 11 acetyl-CoA [mitochondria] + 8 FADH2 [mitochondria] + 10 H+ [mitochondria] + 10 NADH [mitochondria] | several | - | HADHA | -
(No5) | 1.4468e-05 prot_P11310 [extracellular] + pmet_HMR_3424 [mitochondria] -> 11 acetyl-CoA [mitochondria] + 8 FADH2 [mitochondria] + 10 H+ [mitochondria] + 10 NADH [mitochondria] | several | - | ACADM | -
(No6) | 4.9017e-08 prot_P30084 [extracellular] + pmet_HMR_3424 [mitochondria] -> 11 acetyl-CoA [mitochondria] + 8 FADH2 [mitochondria] + 10 H+ [mitochondria] + 10 NADH [mitochondria] | several | - | ECHS1 | -
(No7) | 1.8769e-05 prot_P55084 [extracellular] + pmet_HMR_3424 [mitochondria] -> 11 acetyl-CoA [mitochondria] + 8 FADH2 [mitochondria] + 10 H+ [mitochondria] + 10 NADH [mitochondria] | several | - | HADHB | -
(No8) | 1.5288e-06 prot_Q16836 [extracellular] + pmet_HMR_3424 [mitochondria] -> 11 acetyl-CoA [mitochondria] + 8 FADH2 [mitochondria] + 10 H+ [mitochondria] + 10 NADH [mitochondria] | several | - | HADH | -
(No9) | 1.8769e-05 prot_P42765 [extracellular] + pmet_HMR_3424 [mitochondria] -> 11 acetyl-CoA [mitochondria] + 8 FADH2 [mitochondria] + 10 H+ [mitochondria] + 10 NADH [mitochondria] | several | - | ACAA2 | -
(No10) | 2.8637e-08 prot_Q9H845 [extracellular] + pmet_HMR_3424 [mitochondria] -> 11 acetyl-CoA [mitochondria] + 8 FADH2 [mitochondria] + 10 H+ [mitochondria] + 10 NADH [mitochondria] | several | - | ACAD9 | -
(arm) | 10,13,16-docosatrienoyl-CoA + 10 CoA + 7 FAD + 10 H2O + 10 NAD+ -> pmet_HMR_3425 | mitochondria | - | ACAA1 or HSD17B10 or ACADVL or HADHA or ACADM or ECHS1 or HADHB or HADH or ACAA2 or ACAD9 | -
(No1) | 1.8769e-05 prot_P09110 [extracellular] + pmet_HMR_3425 [mitochondria] -> 11 acetyl-CoA [mitochondria] + 7 FADH2 [mitochondria] + 10 H+ [mitochondria] + 10 NADH [mitochondria] | several | - | ACAA1 | -
(No2) | 1.5288e-06 prot_Q99714 [extracellular] + pmet_HMR_3425 [mitochondria] -> 11 acetyl-CoA [mitochondria] + 7 FADH2 [mitochondria] + 10 H+ [mitochondria] + 10 NADH [mitochondria] | several | - | HSD17B10 | -
(No3) | 6.825e-06 prot_P49748 [extracellular] + pmet_HMR_3425 [mitochondria] -> 11 acetyl-CoA [mitochondria] + 7 FADH2 [mitochondria] + 10 H+ [mitochondria] + 10 NADH [mitochondria] | several | - | ACADVL | -
(No4) | 2.3837e-06 prot_P40939 [extracellular] + pmet_HMR_3425 [mitochondria] -> 11 acetyl-CoA [mitochondria] + 7 FADH2 [mitochondria] + 10 H+ [mitochondria] + 10 NADH [mitochondria] | several | - | HADHA | -
(No5) | 1.4468e-05 prot_P11310 [extracellular] + pmet_HMR_3425 [mitochondria] -> 11 acetyl-CoA [mitochondria] + 7 FADH2 [mitochondria] + 10 H+ [mitochondria] + 10 NADH [mitochondria] | several | - | ACADM | -
(No6) | 4.9017e-08 prot_P30084 [extracellular] + pmet_HMR_3425 [mitochondria] -> 11 acetyl-CoA [mitochondria] + 7 FADH2 [mitochondria] + 10 H+ [mitochondria] + 10 NADH [mitochondria] | several | - | ECHS1 | -
(No7) | 1.8769e-05 prot_P55084 [extracellular] + pmet_HMR_3425 [mitochondria] -> 11 acetyl-CoA [mitochondria] + 7 FADH2 [mitochondria] + 10 H+ [mitochondria] + 10 NADH [mitochondria] | several | - | HADHB | -
(No8) | 1.5288e-06 prot_Q16836 [extracellular] + pmet_HMR_3425 [mitochondria] -> 11 acetyl-CoA [mitochondria] + 7 FADH2 [mitochondria] + 10 H+ [mitochondria] + 10 NADH [mitochondria] | several | - | HADH | -
(No9) | 1.8769e-05 prot_P42765 [extracellular] + pmet_HMR_3425 [mitochondria] -> 11 acetyl-CoA [mitochondria] + 7 FADH2 [mitochondria] + 10 H+ [mitochondria] + 10 NADH [mitochondria] | several | - | ACAA2 | -
(No10) | 2.8637e-08 prot_Q9H845 [extracellular] + pmet_HMR_3425 [mitochondria] -> 11 acetyl-CoA [mitochondria] + 7 FADH2 [mitochondria] + 10 H+ [mitochondria] + 10 NADH [mitochondria] | several | - | ACAD9 | -
(arm) | 8 CoA + 5 FAD + 8 H2O + linolenoyl-CoA + 8 NAD+ -> pmet_HMR_3426 | mitochondria | - | ACAA1 or HSD17B10 or ACADVL or HADHA or ACADM or ECHS1 or HADHB or HADH or ACAA2 or ACAD9 | -
(No1) | 1.8769e-05 prot_P09110 [extracellular] + pmet_HMR_3426 [mitochondria] -> 9 acetyl-CoA [mitochondria] + 5 FADH2 [mitochondria] + 8 H+ [mitochondria] + 8 NADH [mitochondria] | several | - | ACAA1 | -
(No2) | 1.223e-06 prot_Q99714 [extracellular] + pmet_HMR_3426 [mitochondria] -> 9 acetyl-CoA [mitochondria] + 5 FADH2 [mitochondria] + 8 H+ [mitochondria] + 8 NADH [mitochondria] | several | - | HSD17B10 | -
(No3) | 6.825e-06 prot_P49748 [extracellular] + pmet_HMR_3426 [mitochondria] -> 9 acetyl-CoA [mitochondria] + 5 FADH2 [mitochondria] + 8 H+ [mitochondria] + 8 NADH [mitochondria] | several | - | ACADVL | -
(No4) | 2.3837e-06 prot_P40939 [extracellular] + pmet_HMR_3426 [mitochondria] -> 9 acetyl-CoA [mitochondria] + 5 FADH2 [mitochondria] + 8 H+ [mitochondria] + 8 NADH [mitochondria] | several | - | HADHA | -
(No5) | 1.4468e-05 prot_P11310 [extracellular] + pmet_HMR_3426 [mitochondria] -> 9 acetyl-CoA [mitochondria] + 5 FADH2 [mitochondria] + 8 H+ [mitochondria] + 8 NADH [mitochondria] | several | - | ACADM | -
(No6) | 4.9017e-08 prot_P30084 [extracellular] + pmet_HMR_3426 [mitochondria] -> 9 acetyl-CoA [mitochondria] + 5 FADH2 [mitochondria] + 8 H+ [mitochondria] + 8 NADH [mitochondria] | several | - | ECHS1 | -
(No7) | 1.8769e-05 prot_P55084 [extracellular] + pmet_HMR_3426 [mitochondria] -> 9 acetyl-CoA [mitochondria] + 5 FADH2 [mitochondria] + 8 H+ [mitochondria] + 8 NADH [mitochondria] | several | - | HADHB | -
(No8) | 1.223e-06 prot_Q16836 [extracellular] + pmet_HMR_3426 [mitochondria] -> 9 acetyl-CoA [mitochondria] + 5 FADH2 [mitochondria] + 8 H+ [mitochondria] + 8 NADH [mitochondria] | several | - | HADH | -
(No9) | 1.8769e-05 prot_P42765 [extracellular] + pmet_HMR_3426 [mitochondria] -> 9 acetyl-CoA [mitochondria] + 5 FADH2 [mitochondria] + 8 H+ [mitochondria] + 8 NADH [mitochondria] | several | - | ACAA2 | -
(No10) | 2.8637e-08 prot_Q9H845 [extracellular] + pmet_HMR_3426 [mitochondria] -> 9 acetyl-CoA [mitochondria] + 5 FADH2 [mitochondria] + 8 H+ [mitochondria] + 8 NADH [mitochondria] | several | - | ACAD9 | -
(arm) | (6Z,9Z,12Z,15Z)-octadecatetraenoyl-CoA + 8 CoA + 4 FAD + 8 H2O + 8 NAD+ -> pmet_HMR_9719 | mitochondria | - | ACAA1 or HSD17B10 or ACADVL or HADHA or ACADM or ECHS1 or HADHB or HADH or ACAA2 or ACAD9 | -
(No1) | 1.8769e-05 prot_P09110 [extracellular] + pmet_HMR_9719 [mitochondria] -> 9 acetyl-CoA [mitochondria] + 4 FADH2 [mitochondria] + 8 H+ [mitochondria] + 8 NADH [mitochondria] | several | - | ACAA1 | -
(No2) | 1.223e-06 prot_Q99714 [extracellular] + pmet_HMR_9719 [mitochondria] -> 9 acetyl-CoA [mitochondria] + 4 FADH2 [mitochondria] + 8 H+ [mitochondria] + 8 NADH [mitochondria] | several | - | HSD17B10 | -
(No3) | 6.825e-06 prot_P49748 [extracellular] + pmet_HMR_9719 [mitochondria] -> 9 acetyl-CoA [mitochondria] + 4 FADH2 [mitochondria] + 8 H+ [mitochondria] + 8 NADH [mitochondria] | several | - | ACADVL | -
(No4) | 2.3837e-06 prot_P40939 [extracellular] + pmet_HMR_9719 [mitochondria] -> 9 acetyl-CoA [mitochondria] + 4 FADH2 [mitochondria] + 8 H+ [mitochondria] + 8 NADH [mitochondria] | several | - | HADHA | -
(No5) | 1.4468e-05 prot_P11310 [extracellular] + pmet_HMR_9719 [mitochondria] -> 9 acetyl-CoA [mitochondria] + 4 FADH2 [mitochondria] + 8 H+ [mitochondria] + 8 NADH [mitochondria] | several | - | ACADM | -
(No6) | 4.9017e-08 prot_P30084 [extracellular] + pmet_HMR_9719 [mitochondria] -> 9 acetyl-CoA [mitochondria] + 4 FADH2 [mitochondria] + 8 H+ [mitochondria] + 8 NADH [mitochondria] | several | - | ECHS1 | -
(No7) | 1.8769e-05 prot_P55084 [extracellular] + pmet_HMR_9719 [mitochondria] -> 9 acetyl-CoA [mitochondria] + 4 FADH2 [mitochondria] + 8 H+ [mitochondria] + 8 NADH [mitochondria] | several | - | HADHB | -
(No8) | 1.223e-06 prot_Q16836 [extracellular] + pmet_HMR_9719 [mitochondria] -> 9 acetyl-CoA [mitochondria] + 4 FADH2 [mitochondria] + 8 H+ [mitochondria] + 8 NADH [mitochondria] | several | - | HADH | -
(No9) | 1.8769e-05 prot_P42765 [extracellular] + pmet_HMR_9719 [mitochondria] -> 9 acetyl-CoA [mitochondria] + 4 FADH2 [mitochondria] + 8 H+ [mitochondria] + 8 NADH [mitochondria] | several | - | ACAA2 | -
(No10) | 2.8637e-08 prot_Q9H845 [extracellular] + pmet_HMR_9719 [mitochondria] -> 9 acetyl-CoA [mitochondria] + 4 FADH2 [mitochondria] + 8 H+ [mitochondria] + 8 NADH [mitochondria] | several | - | ACAD9 | -
(arm) | (8Z,11Z,14Z,17Z)-eicosatetraenoyl-CoA + 9 CoA + 5 FAD + 9 H2O + 9 NAD+ -> pmet_HMR_3427 | mitochondria | - | ACAA1 or HSD17B10 or ACADVL or HADHA or ACADM or ECHS1 or HADHB or HADH or ACAA2 or ACAD9 | -
(No1) | 1.8769e-05 prot_P09110 [extracellular] + pmet_HMR_3427 [mitochondria] -> 10 acetyl-CoA [mitochondria] + 5 FADH2 [mitochondria] + 9 H+ [mitochondria] + 9 NADH [mitochondria] | several | - | ACAA1 | -
(No2) | 1.3759e-06 prot_Q99714 [extracellular] + pmet_HMR_3427 [mitochondria] -> 10 acetyl-CoA [mitochondria] + 5 FADH2 [mitochondria] + 9 H+ [mitochondria] + 9 NADH [mitochondria] | several | - | HSD17B10 | -
(No3) | 6.825e-06 prot_P49748 [extracellular] + pmet_HMR_3427 [mitochondria] -> 10 acetyl-CoA [mitochondria] + 5 FADH2 [mitochondria] + 9 H+ [mitochondria] + 9 NADH [mitochondria] | several | - | ACADVL | -
(No4) | 2.3837e-06 prot_P40939 [extracellular] + pmet_HMR_3427 [mitochondria] -> 10 acetyl-CoA [mitochondria] + 5 FADH2 [mitochondria] + 9 H+ [mitochondria] + 9 NADH [mitochondria] | several | - | HADHA | -
(No5) | 1.4468e-05 prot_P11310 [extracellular] + pmet_HMR_3427 [mitochondria] -> 10 acetyl-CoA [mitochondria] + 5 FADH2 [mitochondria] + 9 H+ [mitochondria] + 9 NADH [mitochondria] | several | - | ACADM | -
(No6) | 4.9017e-08 prot_P30084 [extracellular] + pmet_HMR_3427 [mitochondria] -> 10 acetyl-CoA [mitochondria] + 5 FADH2 [mitochondria] + 9 H+ [mitochondria] + 9 NADH [mitochondria] | several | - | ECHS1 | -
(No7) | 1.8769e-05 prot_P55084 [extracellular] + pmet_HMR_3427 [mitochondria] -> 10 acetyl-CoA [mitochondria] + 5 FADH2 [mitochondria] + 9 H+ [mitochondria] + 9 NADH [mitochondria] | several | - | HADHB | -
(No8) | 1.3759e-06 prot_Q16836 [extracellular] + pmet_HMR_3427 [mitochondria] -> 10 acetyl-CoA [mitochondria] + 5 FADH2 [mitochondria] + 9 H+ [mitochondria] + 9 NADH [mitochondria] | several | - | HADH | -
(No9) | 1.8769e-05 prot_P42765 [extracellular] + pmet_HMR_3427 [mitochondria] -> 10 acetyl-CoA [mitochondria] + 5 FADH2 [mitochondria] + 9 H+ [mitochondria] + 9 NADH [mitochondria] | several | - | ACAA2 | -
(No10) | 2.8637e-08 prot_Q9H845 [extracellular] + pmet_HMR_3427 [mitochondria] -> 10 acetyl-CoA [mitochondria] + 5 FADH2 [mitochondria] + 9 H+ [mitochondria] + 9 NADH [mitochondria] | several | - | ACAD9 | -
(arm) | (5Z,8Z,11Z,14Z,17Z)-eicosapentaenoyl-CoA + 9 CoA + 4 FAD + 9 H2O + 9 NAD+ -> pmet_HMR_3428 | mitochondria | - | ACAA1 or HSD17B10 or ACADVL or HADHA or ACADM or ECHS1 or HADHB or HADH or ACAA2 or ACAD9 | -
(No1) | 1.8769e-05 prot_P09110 [extracellular] + pmet_HMR_3428 [mitochondria] -> 10 acetyl-CoA [mitochondria] + 4 FADH2 [mitochondria] + 9 H+ [mitochondria] + 9 NADH [mitochondria] | several | - | ACAA1 | -
(No2) | 1.3759e-06 prot_Q99714 [extracellular] + pmet_HMR_3428 [mitochondria] -> 10 acetyl-CoA [mitochondria] + 4 FADH2 [mitochondria] + 9 H+ [mitochondria] + 9 NADH [mitochondria] | several | - | HSD17B10 | -
(No3) | 6.825e-06 prot_P49748 [extracellular] + pmet_HMR_3428 [mitochondria] -> 10 acetyl-CoA [mitochondria] + 4 FADH2 [mitochondria] + 9 H+ [mitochondria] + 9 NADH [mitochondria] | several | - | ACADVL | -
(No4) | 2.3837e-06 prot_P40939 [extracellular] + pmet_HMR_3428 [mitochondria] -> 10 acetyl-CoA [mitochondria] + 4 FADH2 [mitochondria] + 9 H+ [mitochondria] + 9 NADH [mitochondria] | several | - | HADHA | -
(No5) | 1.4468e-05 prot_P11310 [extracellular] + pmet_HMR_3428 [mitochondria] -> 10 acetyl-CoA [mitochondria] + 4 FADH2 [mitochondria] + 9 H+ [mitochondria] + 9 NADH [mitochondria] | several | - | ACADM | -
(No6) | 4.9017e-08 prot_P30084 [extracellular] + pmet_HMR_3428 [mitochondria] -> 10 acetyl-CoA [mitochondria] + 4 FADH2 [mitochondria] + 9 H+ [mitochondria] + 9 NADH [mitochondria] | several | - | ECHS1 | -
(No7) | 1.8769e-05 prot_P55084 [extracellular] + pmet_HMR_3428 [mitochondria] -> 10 acetyl-CoA [mitochondria] + 4 FADH2 [mitochondria] + 9 H+ [mitochondria] + 9 NADH [mitochondria] | several | - | HADHB | -
(No8) | 1.3759e-06 prot_Q16836 [extracellular] + pmet_HMR_3428 [mitochondria] -> 10 acetyl-CoA [mitochondria] + 4 FADH2 [mitochondria] + 9 H+ [mitochondria] + 9 NADH [mitochondria] | several | - | HADH | -
(No9) | 1.8769e-05 prot_P42765 [extracellular] + pmet_HMR_3428 [mitochondria] -> 10 acetyl-CoA [mitochondria] + 4 FADH2 [mitochondria] + 9 H+ [mitochondria] + 9 NADH [mitochondria] | several | - | ACAA2 | -
(No10) | 2.8637e-08 prot_Q9H845 [extracellular] + pmet_HMR_3428 [mitochondria] -> 10 acetyl-CoA [mitochondria] + 4 FADH2 [mitochondria] + 9 H+ [mitochondria] + 9 NADH [mitochondria] | several | - | ACAD9 | -
(arm) | (7Z,10Z,13Z,16Z,19Z)-docosapentaenoyl-CoA + 10 CoA + 5 FAD + 10 H2O + 10 NAD+ -> pmet_HMR_3429 | mitochondria | - | ACAA1 or HSD17B10 or ACADVL or HADHA or ACADM or ECHS1 or HADHB or HADH or ACAA2 or ACAD9 | -
(No1) | 1.8769e-05 prot_P09110 [extracellular] + pmet_HMR_3429 [mitochondria] -> 11 acetyl-CoA [mitochondria] + 5 FADH2 [mitochondria] + 10 H+ [mitochondria] + 10 NADH [mitochondria] | several | - | ACAA1 | -
(No2) | 1.5288e-06 prot_Q99714 [extracellular] + pmet_HMR_3429 [mitochondria] -> 11 acetyl-CoA [mitochondria] + 5 FADH2 [mitochondria] + 10 H+ [mitochondria] + 10 NADH [mitochondria] | several | - | HSD17B10 | -
(No3) | 6.825e-06 prot_P49748 [extracellular] + pmet_HMR_3429 [mitochondria] -> 11 acetyl-CoA [mitochondria] + 5 FADH2 [mitochondria] + 10 H+ [mitochondria] + 10 NADH [mitochondria] | several | - | ACADVL | -
(No4) | 2.3837e-06 prot_P40939 [extracellular] + pmet_HMR_3429 [mitochondria] -> 11 acetyl-CoA [mitochondria] + 5 FADH2 [mitochondria] + 10 H+ [mitochondria] + 10 NADH [mitochondria] | several | - | HADHA | -
(No5) | 1.4468e-05 prot_P11310 [extracellular] + pmet_HMR_3429 [mitochondria] -> 11 acetyl-CoA [mitochondria] + 5 FADH2 [mitochondria] + 10 H+ [mitochondria] + 10 NADH [mitochondria] | several | - | ACADM | -
(No6) | 4.9017e-08 prot_P30084 [extracellular] + pmet_HMR_3429 [mitochondria] -> 11 acetyl-CoA [mitochondria] + 5 FADH2 [mitochondria] + 10 H+ [mitochondria] + 10 NADH [mitochondria] | several | - | ECHS1 | -
(No7) | 1.8769e-05 prot_P55084 [extracellular] + pmet_HMR_3429 [mitochondria] -> 11 acetyl-CoA [mitochondria] + 5 FADH2 [mitochondria] + 10 H+ [mitochondria] + 10 NADH [mitochondria] | several | - | HADHB | -
(No8) | 1.5288e-06 prot_Q16836 [extracellular] + pmet_HMR_3429 [mitochondria] -> 11 acetyl-CoA [mitochondria] + 5 FADH2 [mitochondria] + 10 H+ [mitochondria] + 10 NADH [mitochondria] | several | - | HADH | -
(No9) | 1.8769e-05 prot_P42765 [extracellular] + pmet_HMR_3429 [mitochondria] -> 11 acetyl-CoA [mitochondria] + 5 FADH2 [mitochondria] + 10 H+ [mitochondria] + 10 NADH [mitochondria] | several | - | ACAA2 | -
(No10) | 2.8637e-08 prot_Q9H845 [extracellular] + pmet_HMR_3429 [mitochondria] -> 11 acetyl-CoA [mitochondria] + 5 FADH2 [mitochondria] + 10 H+ [mitochondria] + 10 NADH [mitochondria] | several | - | ACAD9 | -
(arm) | (4Z,7Z,10Z,13Z,16Z,19Z)-docosahexaenoyl-CoA + 10 CoA + 4 FAD + 10 H2O + 10 NAD+ -> pmet_HMR_3430 | mitochondria | - | ACAA1 or HSD17B10 or ACADVL or HADHA or ACADM or ECHS1 or HADHB or HADH or ACAA2 or ACAD9 | -
(No1) | 1.8769e-05 prot_P09110 [extracellular] + pmet_HMR_3430 [mitochondria] -> 11 acetyl-CoA [mitochondria] + 4 FADH2 [mitochondria] + 10 H+ [mitochondria] + 10 NADH [mitochondria] | several | - | ACAA1 | -
(No2) | 1.5288e-06 prot_Q99714 [extracellular] + pmet_HMR_3430 [mitochondria] -> 11 acetyl-CoA [mitochondria] + 4 FADH2 [mitochondria] + 10 H+ [mitochondria] + 10 NADH [mitochondria] | several | - | HSD17B10 | -
(No3) | 6.825e-06 prot_P49748 [extracellular] + pmet_HMR_3430 [mitochondria] -> 11 acetyl-CoA [mitochondria] + 4 FADH2 [mitochondria] + 10 H+ [mitochondria] + 10 NADH [mitochondria] | several | - | ACADVL | -
(No4) | 2.3837e-06 prot_P40939 [extracellular] + pmet_HMR_3430 [mitochondria] -> 11 acetyl-CoA [mitochondria] + 4 FADH2 [mitochondria] + 10 H+ [mitochondria] + 10 NADH [mitochondria] | several | - | HADHA | -
(No5) | 1.4468e-05 prot_P11310 [extracellular] + pmet_HMR_3430 [mitochondria] -> 11 acetyl-CoA [mitochondria] + 4 FADH2 [mitochondria] + 10 H+ [mitochondria] + 10 NADH [mitochondria] | several | - | ACADM | -
(No6) | 4.9017e-08 prot_P30084 [extracellular] + pmet_HMR_3430 [mitochondria] -> 11 acetyl-CoA [mitochondria] + 4 FADH2 [mitochondria] + 10 H+ [mitochondria] + 10 NADH [mitochondria] | several | - | ECHS1 | -
(No7) | 1.8769e-05 prot_P55084 [extracellular] + pmet_HMR_3430 [mitochondria] -> 11 acetyl-CoA [mitochondria] + 4 FADH2 [mitochondria] + 10 H+ [mitochondria] + 10 NADH [mitochondria] | several | - | HADHB | -
(No8) | 1.5288e-06 prot_Q16836 [extracellular] + pmet_HMR_3430 [mitochondria] -> 11 acetyl-CoA [mitochondria] + 4 FADH2 [mitochondria] + 10 H+ [mitochondria] + 10 NADH [mitochondria] | several | - | HADH | -
(No9) | 1.8769e-05 prot_P42765 [extracellular] + pmet_HMR_3430 [mitochondria] -> 11 acetyl-CoA [mitochondria] + 4 FADH2 [mitochondria] + 10 H+ [mitochondria] + 10 NADH [mitochondria] | several | - | ACAA2 | -
(No10) | 2.8637e-08 prot_Q9H845 [extracellular] + pmet_HMR_3430 [mitochondria] -> 11 acetyl-CoA [mitochondria] + 4 FADH2 [mitochondria] + 10 H+ [mitochondria] + 10 NADH [mitochondria] | several | - | ACAD9 | -
(arm) | (11Z,14Z,17Z)-eicosatrienoyl-CoA + 9 CoA + 6 FAD + 9 H2O + 9 NAD+ -> pmet_HMR_3431 | mitochondria | - | ACAA1 or HSD17B10 or ACADVL or HADHA or ACADM or ECHS1 or HADHB or HADH or ACAA2 or ACAD9 | -
(No1) | 1.8769e-05 prot_P09110 [extracellular] + pmet_HMR_3431 [mitochondria] -> 10 acetyl-CoA [mitochondria] + 6 FADH2 [mitochondria] + 9 H+ [mitochondria] + 9 NADH [mitochondria] | several | - | ACAA1 | -
(No2) | 1.3759e-06 prot_Q99714 [extracellular] + pmet_HMR_3431 [mitochondria] -> 10 acetyl-CoA [mitochondria] + 6 FADH2 [mitochondria] + 9 H+ [mitochondria] + 9 NADH [mitochondria] | several | - | HSD17B10 | -
(No3) | 6.825e-06 prot_P49748 [extracellular] + pmet_HMR_3431 [mitochondria] -> 10 acetyl-CoA [mitochondria] + 6 FADH2 [mitochondria] + 9 H+ [mitochondria] + 9 NADH [mitochondria] | several | - | ACADVL | -
(No4) | 2.3837e-06 prot_P40939 [extracellular] + pmet_HMR_3431 [mitochondria] -> 10 acetyl-CoA [mitochondria] + 6 FADH2 [mitochondria] + 9 H+ [mitochondria] + 9 NADH [mitochondria] | several | - | HADHA | -
(No5) | 1.4468e-05 prot_P11310 [extracellular] + pmet_HMR_3431 [mitochondria] -> 10 acetyl-CoA [mitochondria] + 6 FADH2 [mitochondria] + 9 H+ [mitochondria] + 9 NADH [mitochondria] | several | - | ACADM | -
(No6) | 4.9017e-08 prot_P30084 [extracellular] + pmet_HMR_3431 [mitochondria] -> 10 acetyl-CoA [mitochondria] + 6 FADH2 [mitochondria] + 9 H+ [mitochondria] + 9 NADH [mitochondria] | several | - | ECHS1 | -
(No7) | 1.8769e-05 prot_P55084 [extracellular] + pmet_HMR_3431 [mitochondria] -> 10 acetyl-CoA [mitochondria] + 6 FADH2 [mitochondria] + 9 H+ [mitochondria] + 9 NADH [mitochondria] | several | - | HADHB | -
(No8) | 1.3759e-06 prot_Q16836 [extracellular] + pmet_HMR_3431 [mitochondria] -> 10 acetyl-CoA [mitochondria] + 6 FADH2 [mitochondria] + 9 H+ [mitochondria] + 9 NADH [mitochondria] | several | - | HADH | -
(No9) | 1.8769e-05 prot_P42765 [extracellular] + pmet_HMR_3431 [mitochondria] -> 10 acetyl-CoA [mitochondria] + 6 FADH2 [mitochondria] + 9 H+ [mitochondria] + 9 NADH [mitochondria] | several | - | ACAA2 | -
(No10) | 2.8637e-08 prot_Q9H845 [extracellular] + pmet_HMR_3431 [mitochondria] -> 10 acetyl-CoA [mitochondria] + 6 FADH2 [mitochondria] + 9 H+ [mitochondria] + 9 NADH [mitochondria] | several | - | ACAD9 | -
(arm) | 13,16,19-docosatrienoyl-CoA + 10 CoA + 7 FAD + 10 H2O + 10 NAD+ -> pmet_HMR_3432 | mitochondria | - | ACAA1 or HSD17B10 or ACADVL or HADHA or ACADM or ECHS1 or HADHB or HADH or ACAA2 or ACAD9 | -
(No1) | 1.8769e-05 prot_P09110 [extracellular] + pmet_HMR_3432 [mitochondria] -> 11 acetyl-CoA [mitochondria] + 7 FADH2 [mitochondria] + 10 H+ [mitochondria] + 10 NADH [mitochondria] | several | - | ACAA1 | -
(No2) | 1.5288e-06 prot_Q99714 [extracellular] + pmet_HMR_3432 [mitochondria] -> 11 acetyl-CoA [mitochondria] + 7 FADH2 [mitochondria] + 10 H+ [mitochondria] + 10 NADH [mitochondria] | several | - | HSD17B10 | -
(No3) | 6.825e-06 prot_P49748 [extracellular] + pmet_HMR_3432 [mitochondria] -> 11 acetyl-CoA [mitochondria] + 7 FADH2 [mitochondria] + 10 H+ [mitochondria] + 10 NADH [mitochondria] | several | - | ACADVL | -
(No4) | 2.3837e-06 prot_P40939 [extracellular] + pmet_HMR_3432 [mitochondria] -> 11 acetyl-CoA [mitochondria] + 7 FADH2 [mitochondria] + 10 H+ [mitochondria] + 10 NADH [mitochondria] | several | - | HADHA | -
(No5) | 1.4468e-05 prot_P11310 [extracellular] + pmet_HMR_3432 [mitochondria] -> 11 acetyl-CoA [mitochondria] + 7 FADH2 [mitochondria] + 10 H+ [mitochondria] + 10 NADH [mitochondria] | several | - | ACADM | -
(No6) | 4.9017e-08 prot_P30084 [extracellular] + pmet_HMR_3432 [mitochondria] -> 11 acetyl-CoA [mitochondria] + 7 FADH2 [mitochondria] + 10 H+ [mitochondria] + 10 NADH [mitochondria] | several | - | ECHS1 | -
(No7) | 1.8769e-05 prot_P55084 [extracellular] + pmet_HMR_3432 [mitochondria] -> 11 acetyl-CoA [mitochondria] + 7 FADH2 [mitochondria] + 10 H+ [mitochondria] + 10 NADH [mitochondria] | several | - | HADHB | -
(No8) | 1.5288e-06 prot_Q16836 [extracellular] + pmet_HMR_3432 [mitochondria] -> 11 acetyl-CoA [mitochondria] + 7 FADH2 [mitochondria] + 10 H+ [mitochondria] + 10 NADH [mitochondria] | several | - | HADH | -
(No9) | 1.8769e-05 prot_P42765 [extracellular] + pmet_HMR_3432 [mitochondria] -> 11 acetyl-CoA [mitochondria] + 7 FADH2 [mitochondria] + 10 H+ [mitochondria] + 10 NADH [mitochondria] | several | - | ACAA2 | -
(No10) | 2.8637e-08 prot_Q9H845 [extracellular] + pmet_HMR_3432 [mitochondria] -> 11 acetyl-CoA [mitochondria] + 7 FADH2 [mitochondria] + 10 H+ [mitochondria] + 10 NADH [mitochondria] | several | - | ACAD9 | -
(arm) | 10,13,16,19-docosatetraenoyl-CoA + 10 CoA + 6 FAD + 10 H2O + 10 NAD+ -> pmet_HMR_3433 | mitochondria | - | ACAA1 or HSD17B10 or ACADVL or HADHA or ACADM or ECHS1 or HADHB or HADH or ACAA2 or ACAD9 | -
(No1) | 1.8769e-05 prot_P09110 [extracellular] + pmet_HMR_3433 [mitochondria] -> 11 acetyl-CoA [mitochondria] + 6 FADH2 [mitochondria] + 10 H+ [mitochondria] + 10 NADH [mitochondria] | several | - | ACAA1 | -
(No2) | 1.5288e-06 prot_Q99714 [extracellular] + pmet_HMR_3433 [mitochondria] -> 11 acetyl-CoA [mitochondria] + 6 FADH2 [mitochondria] + 10 H+ [mitochondria] + 10 NADH [mitochondria] | several | - | HSD17B10 | -
(No3) | 6.825e-06 prot_P49748 [extracellular] + pmet_HMR_3433 [mitochondria] -> 11 acetyl-CoA [mitochondria] + 6 FADH2 [mitochondria] + 10 H+ [mitochondria] + 10 NADH [mitochondria] | several | - | ACADVL | -
(No4) | 2.3837e-06 prot_P40939 [extracellular] + pmet_HMR_3433 [mitochondria] -> 11 acetyl-CoA [mitochondria] + 6 FADH2 [mitochondria] + 10 H+ [mitochondria] + 10 NADH [mitochondria] | several | - | HADHA | -
(No5) | 1.4468e-05 prot_P11310 [extracellular] + pmet_HMR_3433 [mitochondria] -> 11 acetyl-CoA [mitochondria] + 6 FADH2 [mitochondria] + 10 H+ [mitochondria] + 10 NADH [mitochondria] | several | - | ACADM | -
(No6) | 4.9017e-08 prot_P30084 [extracellular] + pmet_HMR_3433 [mitochondria] -> 11 acetyl-CoA [mitochondria] + 6 FADH2 [mitochondria] + 10 H+ [mitochondria] + 10 NADH [mitochondria] | several | - | ECHS1 | -
(No7) | 1.8769e-05 prot_P55084 [extracellular] + pmet_HMR_3433 [mitochondria] -> 11 acetyl-CoA [mitochondria] + 6 FADH2 [mitochondria] + 10 H+ [mitochondria] + 10 NADH [mitochondria] | several | - | HADHB | -
(No8) | 1.5288e-06 prot_Q16836 [extracellular] + pmet_HMR_3433 [mitochondria] -> 11 acetyl-CoA [mitochondria] + 6 FADH2 [mitochondria] + 10 H+ [mitochondria] + 10 NADH [mitochondria] | several | - | HADH | -
(No9) | 1.8769e-05 prot_P42765 [extracellular] + pmet_HMR_3433 [mitochondria] -> 11 acetyl-CoA [mitochondria] + 6 FADH2 [mitochondria] + 10 H+ [mitochondria] + 10 NADH [mitochondria] | several | - | ACAA2 | -
(No10) | 2.8637e-08 prot_Q9H845 [extracellular] + pmet_HMR_3433 [mitochondria] -> 11 acetyl-CoA [mitochondria] + 6 FADH2 [mitochondria] + 10 H+ [mitochondria] + 10 NADH [mitochondria] | several | - | ACAD9 | -

Subsystem: Beta oxidation of even-chain fatty acids (mitochondrial)